One subsystem of KBase model GCF_000237995.1, a genome-scale metabolic model of Pediococcus claussenii ATCC BAA-344: 3 reactions and 1 gene.
The model file names no subsystems; reactions are grouped by the subsystem or pathway that their identifiers have in BiGG, VMH, KEGG or MetaCyc, so a group may be only a fragment of its pathway.

reaction | equation | compartment | EC | gene rule | PMID
4-Nitrophenyl phosphate phosphohydrolase | H2O + 4-Nitrophenyl phosphate => Phosphate + PNP | cytosol | 3.1.3.1, 3.1.3.2, 3.1.3.41 | PECL_RS08210 | -
(S)-2-Hydroxy-2-(4-hydroxyphenyl)acetate:oxygen 1-oxidoreductase | CO2 + H2O2 + p-Hydroxybenzaldehyde => O2 + H+ + (S)-4-Hydroxymandelate | cytosol | 1.1.3.19 | - | -
Anthranilate,NADH:oxygen oxidoreductase (1,2-hydroxylating, deaminating, decarboxylating) | NAD + CO2 + NH3 + Catechol => NADH + O2 + 3 H+ + Anthranilate | cytosol | 1.14.12.1 | - | -

Subsystem: Aminobenzoate degradation